One subsystem of AGORA2 Lactobacillus crispatus CTV 05, a genome-scale metabolic model of Lactobacillus crispatus CTV 05, version 2.01: 6 reactions and 6 genes.
Reactions are grouped by the subsystem they have in other AGORA2 strains.

reaction | equation | compartment | EC | gene rule | PMID
5-Hydroxy-L-Tryptophan Decarboxy-Lyase | 5-hydroxy-L-tryptophan + H+ -> CO2 + Serotonin | cytoplasm | 4.1.1.28 | WP_005723662.1 or LBKG_RS09920 | -
5-Hydroxykynurenamine Decarboxy-Lyase | 5-hydroxykynurenine + H+ -> 5-Hydroxykynurenamine + CO2 | cytoplasm | 4.1.1.28 | LBKG_RS09920 or WP_005723662.1 | -
Acetyl Coenzyme A C-Acetyltransferase | 2 Acetyl-CoA <-> Acetoacetyl-CoA + CoA | cytoplasm | 2.3.1.9 | LBKG_RS05655 or WP_005725311.1 or LBKG_RS05655 | -
5-(2-Formylethyl)-4,6-dihydroxypicolinate: NADP+ Oxidoreductase | 5-(beta-Formylethyl)-4,6-dihydroxypicolinate + H2O + NADP+ <-> 5-(beta-Carboxyethyl)-4,6-dihydroxypicolinate + 2 H+ + NADPH | cytoplasm | - | WP_005728103.1 or LBKG_RS08235 | -
5-(2-Formylethyl)-4,6-dihydroxypicolinate: NAD+ Oxidoreductase | 5-(beta-Formylethyl)-4,6-dihydroxypicolinate + H2O + NAD+ <-> 5-(beta-Carboxyethyl)-4,6-dihydroxypicolinate + 2 H+ + NADH | cytoplasm | - | WP_005728103.1 or LBKG_RS08235 | -
L-Tryptophan Decarboxy-Lyase | H+ + L-tryptophan -> CO2 + Tryptamine | cytoplasm | 4.1.1.28 | WP_005723662.1 or LBKG_RS09920 | -

Genes: WP_005723662.1, LBKG_RS09920, LBKG_RS05655, WP_005725311.1, WP_005728103.1, LBKG_RS08235

Subsystem: Tryptophan metabolism